Transport in Dialister succinatiphilus YIT 11850
Subsystem of 742743.3 (emmamglass/ProbioticsAndWomensHealth), a genome-scale metabolic model of Dialister succinatiphilus YIT 11850. It holds 44 reactions.
The model file names no subsystems; reactions are grouped by the subsystem or pathway that their identifiers have in BiGG, VMH, KEGG or MetaCyc, so a group may be only a fragment of its pathway.

1. Light_rxn_2 (rxn31585_c)
   3 Phosphate [extracellular] + 14 H+ [extracellular] + 3 ADP [cytosol] ⇌ 3 H2O [cytosol] + 3 ATP [cytosol] + 11 H+ [cytosol]

2. Thiamine transport via diffusion (extracellular to periplasm) (rxn09300_c)
   Thiamin [extracellular] ⇌ Thiamin [cytosol]

3. deoxycytidine transport via diffusion (extracellular to periplasm) (rxn08317_c)
   Deoxycytidine [extracellular] ⇌ Deoxycytidine [cytosol]

4. TRANS-RXN-227.cm (rxn29082_c)
   Citrulline [extracellular] ⇌ Citrulline [cytosol]

5. manganese transport in via permease (no H+) (rxn08947_c)
   Mn2+ [extracellular] ⇌ Mn2+ [cytosol]

6. Fructose transport via PEP:Pyr PTS (f6p generating) (rxn10175_c)
   D-Fructose [extracellular] + Phosphoenolpyruvate [cytosol] → Pyruvate [cytosol] + D-fructose-6-phosphate [cytosol]

7. Oxaloacetate Decarboxylase (na pump) (rxn30509_c)
   Oxaloacetate [extracellular] + H+ [extracellular] + 2 Na+ [extracellular] ⇌ 2 Na+ [cytosol] + CO2 [cytosol] + Pyruvate [cytosol]

8. L-tyrosine transport via diffusion (extracellular to periplasm) (rxn09339_c)
   L-Tyrosine [extracellular] ⇌ L-Tyrosine [cytosol]

9. Nonpolar-Amino-Acid-Transporting Atpase (rxn05168_c), EC 3.6.3.22
   L-Valine [extracellular] + H2O [extracellular] + ATP [cytosol] → ADP [cytosol] + Phosphate [cytosol] + H+ [cytosol] + L-Valine [cytosol]

10. 3-Oxalomalate transport via proton symport (rxn12545_c)
   3-Oxalomalate [extracellular] + 3 H+ [extracellular] ⇌ 3-Oxalomalate [cytosol] + 3 H+ [cytosol]

11. Biotin ABC transporter (rxn05223_c)
   BIOT [extracellular] + H2O [extracellular] + ATP [cytosol] → ADP [cytosol] + Phosphate [cytosol] + H+ [cytosol] + BIOT [cytosol]

12. Chloride/Proton Antiport (rxn08233_c)
   2 Cl- [extracellular] + H+ [extracellular] ⇌ 2 Cl- [cytosol] + H+ [cytosol]

13. Cotransport of L-phenylalanine and H+ (rxn40745_c)
   2 L-Phenylalanine [extracellular] + 2 H+ [extracellular] ⇌ 2 L-Phenylalanine [cytosol] + 2 H+ [cytosol]

14. adenosine transport via diffusion (extracellular to periplasm) (rxn08069_c)
   Adenosine [extracellular] ⇌ Adenosine [cytosol]

15. Folate Transport (Plasma Membrane) (rxn29888_c)
   Folate [extracellular] ⇌ Folate [cytosol]

16. Monosaccharide-Transporting Atpase (rxn05549_c), EC 3.6.3.17
   Thyminose [extracellular] + H2O [extracellular] + ATP [cytosol] → ADP [cytosol] + Phosphate [cytosol] + H+ [cytosol] + Thyminose [cytosol]

17. Cotransport of L-cysteine and H+ (rxn47074_c)
   2 L-Cysteine [extracellular] + 2 H+ [extracellular] ⇌ 2 H+ [cytosol] + 2 L-Cysteine [cytosol]

18. - (rxn32502_c)
   L-Glutamate [extracellular] + L-Proline [extracellular] ⇌ L-Glutamate [cytosol] + L-Proline [cytosol]

19. aspartate-glutamate peroxisomal shuttle (rxn09865_c)
   L-Glutamate [extracellular] + L-Aspartate [extracellular] ⇌ L-Glutamate [cytosol] + L-Aspartate [cytosol]

20. magnesium transport in/out via permease (no H+) (rxn05616_c), EC 1.A.35.-.-
   Mg [extracellular] ⇌ Mg [cytosol]

21. Trithionate Reductase (rxn30531_c)
   Trithionate [extracellular] + Menaquinol 8 [extracellular] ⇌ Menaquinone 8 [cytosol] + Sulfite [cytosol] + H2S2O3 [cytosol]

22. Cotransport of L-methionine and H+ (rxn47471_c)
   2 L-Methionine [extracellular] + 2 H+ [extracellular] ⇌ 2 L-Methionine [cytosol] + 2 H+ [cytosol]

23. Cotransport of L-histidine and H+ (rxn44825_c)
   2 H+ [extracellular] + 2 L-Histidine [extracellular] ⇌ 2 H+ [cytosol] + 2 L-Histidine [cytosol]

24. Nicotinamide Transport (rxn10867_c)
   Nicotinamide [extracellular] ⇌ Nicotinamide [cytosol]

25. Light_rxn_1 (rxn31584_c)
   2 NADPH [cytosol] + O2 [cytosol] + 14 H+ [cytosol] → 2 H2O [extracellular] + 2 NADP [cytosol] + 12 H+ [extracellular]

26. nitrite Reductase (Menaquinole-8, periplasm) (rxn09019_c)
   Nitrite [extracellular] + H+ [extracellular] + 3 Menaquinol 8 [extracellular] → 2 H2O [cytosol] + NH3 [cytosol] + 3 Menaquinone 8 [cytosol]

27. Tetrathionate transport in via proton symport (rxn05730_c)
   Tetrathionate [extracellular] + H+ [extracellular] ⇌ H+ [cytosol] + Tetrathionate [cytosol]

28. ATP phosphohydrolase (polar-amino-acid-importing) (rxn18579_c), EC 3.6.3.21
   H2O [extracellular] + ATP [cytosol] + L-Tyrosine [extracellular] → ADP [cytosol] + Phosphate [cytosol] + H+ [cytosol] + L-Tyrosine [cytosol]

29. Rxnbwi-115367.Ce (rxn05166_c)
   Co2+ [extracellular] + H2O [extracellular] + ATP [cytosol] ⇌ ADP [cytosol] + Phosphate [cytosol] + H+ [cytosol] + Co2+ [cytosol]

30. Cotransport of L-leucine and H+ (rxn46214_c)
   2 H+ [extracellular] + 2 L-Leucine [extracellular] ⇌ 2 H+ [cytosol] + 2 L-Leucine [cytosol]

31. Vitamin B6 Transport (Plasma Membrane) (rxn13097_c)
   Pyridoxol [extracellular] ⇌ Pyridoxol [cytosol]

32. cytidine transport via diffusion (extracellular to periplasm) (rxn08290_c)
   Cytidine [extracellular] ⇌ Cytidine [cytosol]

33. Nonpolar-Amino-Acid-Transporting Atpase (rxn18585_c), EC 3.6.3.22
   H2O [extracellular] + ATP [cytosol] + L-Tryptophan [extracellular] → ADP [cytosol] + Phosphate [cytosol] + L-Tryptophan [cytosol] + H+ [cytosol]

34. calcium efflux  via ABC system (rxn05513_c), EC 3.6.3.-, 3.6.3.8, 7.2.2.h
   H2O [extracellular] + ATP [cytosol] + Ca2+ [extracellular] ⇌ ADP [cytosol] + Phosphate [cytosol] + Ca2+ [cytosol] + H+ [cytosol]

35. Riboflavin permease (rxn05224_c)
   Riboflavin [extracellular] ⇌ Riboflavin [cytosol]

36. Cotransport of L-serine and H+ (rxn42988_c)
   2 L-Serine [extracellular] + 2 H+ [extracellular] ⇌ 2 L-Serine [cytosol] + 2 H+ [cytosol]

37. sodium independent glutamine/arginine exchange (rxn27379_c)
   L-Arginine [extracellular] + L-Glutamine [extracellular] ⇌ L-Arginine [cytosol] + L-Glutamine [cytosol]

38. Atp Phosphohydrolase (Polar-Amino-Acid-Importing) (rxn05151_c), EC 3.6.3.21
   L-Lysine [extracellular] + H2O [extracellular] + ATP [cytosol] → ADP [cytosol] + Phosphate [cytosol] + L-Lysine [cytosol] + H+ [cytosol]

39. Trans-Rxnbwi-115362.Ce.Maizeexp.Asn_Asn (rxn05220_c)
   L-Asparagine [extracellular] ⇌ L-Asparagine [cytosol]

40. D-Glucose Transport Via Pep:Pyr Pts (rxn05226_c)
   D-Glucose [extracellular] + Phosphoenolpyruvate [cytosol] → Pyruvate [cytosol] + D-glucose-6-phosphate [cytosol]

41. L-threonine transport via diffusion (extracellular to periplasm) (rxn09307_c)
   L-Threonine [extracellular] ⇌ L-Threonine [cytosol]

42. L-Isoleucine Transport In Via Sodium Symport (rxn05241_c)
   L-Isoleucine [extracellular] + Na+ [extracellular] ⇌ L-Isoleucine [cytosol] + Na+ [cytosol]

43. Cotransport of L-glycine and H+ (rxn42058_c)
   2 Glycine [extracellular] + 2 H+ [extracellular] ⇌ 2 Glycine [cytosol] + 2 H+ [cytosol]

44. Cotransport of L-alanine and H+ (rxn47859_c)
   2 L-Alanine [extracellular] + 2 H+ [extracellular] ⇌ 2 L-Alanine [cytosol] + 2 H+ [cytosol]